D-erythronate degradation II in Klebsiella variicola
Subsystem of Klebsiella_variicola_Metacyc (JunGeng/Microbiota-D3), a genome-scale metabolic model of Klebsiella variicola. It holds 3 reactions and 3 genes.

reaction | equation | compartment | EC | gene rule | PMID
2-dehydro-L-threonate isomerase | 2-dehydro-D-erythronate <=> 3-dehydro-D-erythronate | system | 5.3.1.35 | WP_040968490.1 | -
3-dehydro-L-threonate 4-kinase | ATP + 3-dehydro-D-erythronate => ADP + 3-dehydro-4-phospho-D-erythronate + H+ | system | 2.7.1.217 | WP_016160981.1 | -
3-dehydro-4-phospho-D-erythronate decarboxylase | 3-dehydro-4-phospho-D-erythronate + H+ => CO2 + glycerone phosphate | system | 4.1.1.104 | WP_012541792.1 | -